One subsystem of NP_bin_67_pep (JianfengLiu1/Biohydrogen_GEMs_iMeta), a genome-scale metabolic model of an organism or community that the file does not name: 4 reactions and 1 gene.
The model file names no subsystems; reactions are grouped by the subsystem or pathway that their identifiers have in BiGG, VMH, KEGG or MetaCyc, so a group may be only a fragment of its pathway.

1. 2-acyl-glycerophospho-ethanolamine acyltransferase (n-C14:0)
   2-Acyl-sn-glycero-3-phosphoethanolamine (n-C14:0) + ATP + Tetradecanoate (n-C14:0) -> AMP + Phosphatidylethanolamine (ditetradecanoyl, n-C14:0) + Diphosphate  (cytosol)
   MetaNetX MNXR94758

2. Glycerol 3 phosphate dehydrogenase  NAD, EC 1.1.1.8, 1.1.1.94
   Dihydroxyacetone phosphate + H+ + NADH <-> Glycerol 3-phosphate + NAD+  (cytosol)
   Genes: NP_bin_67_GM001050
   Rhea 11092, 11093; KEGG R00842; MetaNetX MNXR99876

3. Phospholipase A1 (phosphatidylethanolamine, n-C14:0) (periplasm)
   H2O + Phosphatidylethanolamine (ditetradecanoyl, n-C14:0) -> 2-Acyl-sn-glycero-3-phosphoethanolamine (n-C14:0) + H+ + Tetradecanoate (n-C14:0)  (periplasm)
   MetaNetX MNXR102975

4. Sulfite reductase
   5 H+ + 3 NADH + Sulfite -> 3 H2O + Hydrogen sulfide + 3 NAD+  (cytosol)
   KEGG R10146; MetaNetX MNXR104457

Subsystem: Glycerophospholipid metabolism